Metabolic pathways - Streptomyces xiamenensis (part 2 of 8)
KEGG pathway sxi01100
Organism: Streptomyces xiamenensis (Prokaryotes > Bacteria > Actinomycetota > Streptomyces)
Derived from the reference map by orthology, which does not show that the pathway is active here.

Deoxyribonucleotide biosynthesis, ADP/GDP/CDP/UDP => dATP/dGTP/dCTP/dUTP (module M00053, complete in this genome):
8. dUDP <=> dUTP. ATP + dUDP <=> ADP + dUTP (R02331, EC 2.7.4.6). Catalysed by nucleoside-diphosphate kinase: SXIM_15480.

Siroheme biosynthesis, glutamyl-tRNA => siroheme (module M00846, complete in this genome):
1. L-Glutamyl-tRNA(Glu) <=> (S)-4-Amino-5-oxopentanoate. Reaction R04109 (SXIM_29890), as in step 1 of module M00926.
2. (S)-4-Amino-5-oxopentanoate <=> 5-Aminolevulinate. Reaction R02272 (SXIM_30050), as in step 2 of module M00926.
3. 5-Aminolevulinate <=> Porphobilinogen. Reaction R00036 (SXIM_29920), as in step 3 of module M00926.
4. Porphobilinogen <=> Hydroxymethylbilane. Reaction R00084 (SXIM_29900), as in step 4 of module M00926.
5. Hydroxymethylbilane <=> Uroporphyrinogen III. Reaction R03165 (SXIM_38650, SXIM_29910), as in step 5 of module M00926.
6. Uroporphyrinogen III <=> Precorrin 2. 2 S-Adenosyl-L-methionine + Uroporphyrinogen III <=> 2 S-Adenosyl-L-homocysteine + Precorrin 2 (R03194, EC 2.1.1.107). Catalysed by uroporphyrin-III C-methyltransferase / precorrin-2 dehydrogenase / sirohydrochlorin ferrochelatase: SXIM_03970; uroporphyrinogen III methyltransferase / synthase: SXIM_29910.
7. Precorrin 2 <=> Sirohydrochlorin. Precorrin 2 + NAD+ <=> Sirohydrochlorin + NADH + H+ (R03947, EC 1.3.1.76). Catalysed by uroporphyrin-III C-methyltransferase / precorrin-2 dehydrogenase / sirohydrochlorin ferrochelatase: SXIM_03970.
8. Sirohydrochlorin <=> Siroheme. Siroheme + 2 H+ <=> Fe2+ + Sirohydrochlorin (R02864, EC 4.99.1.4). Catalysed by uroporphyrin-III C-methyltransferase / precorrin-2 dehydrogenase / sirohydrochlorin ferrochelatase: SXIM_03970.

UDP-MurNAc biosynthesis, Fru-6P => UDP-MurNAc (module M00995, complete in this genome):
1. D-Fructose 6-phosphate <=> D-Glucosamine 6-phosphate. L-Glutamine + D-Fructose 6-phosphate <=> L-Glutamate + D-Glucosamine 6-phosphate (R00768, EC 2.6.1.16). Catalysed by glutamine---fructose-6-phosphate transaminase (isomerizing): SXIM_38030, SXIM_39880.
2. D-Glucosamine 6-phosphate <=> alpha-D-Glucosamine 1-phosphate. alpha-D-Glucosamine 1-phosphate <=> D-Glucosamine 6-phosphate (R02060, EC 5.4.2.10). Catalysed by phosphoglucosamine mutase: SXIM_20490.
3. alpha-D-Glucosamine 1-phosphate <=> N-Acetyl-alpha-D-glucosamine 1-phosphate. Acetyl-CoA + alpha-D-Glucosamine 1-phosphate <=> CoA + N-Acetyl-alpha-D-glucosamine 1-phosphate (R05332, EC 2.3.1.157). Catalysed by bifunctional UDP-N-acetylglucosamine pyrophosphorylase / glucosamine-1-phosphate N-acetyltransferase: SXIM_19110.
4. N-Acetyl-alpha-D-glucosamine 1-phosphate <=> UDP-N-acetyl-alpha-D-glucosamine. UTP + N-Acetyl-alpha-D-glucosamine 1-phosphate <=> Diphosphate + UDP-N-acetyl-alpha-D-glucosamine (R00416, EC 2.7.7.23). Catalysed by bifunctional UDP-N-acetylglucosamine pyrophosphorylase / glucosamine-1-phosphate N-acetyltransferase: SXIM_19110.
5. UDP-N-acetyl-alpha-D-glucosamine <=> UDP-N-acetyl-3-(1-carboxyvinyl)-D-glucosamine. Phosphoenolpyruvate + UDP-N-acetyl-alpha-D-glucosamine <=> UDP-N-acetyl-3-(1-carboxyvinyl)-D-glucosamine + Orthophosphate (R00660, EC 2.5.1.7). Catalysed by UDP-N-acetylglucosamine 1-carboxyvinyltransferase: SXIM_38700, SXIM_46370.
6. UDP-N-acetyl-3-(1-carboxyvinyl)-D-glucosamine <=> UDP-N-acetylmuramate. UDP-N-acetylmuramate + NAD+ <=> UDP-N-acetyl-3-(1-carboxyvinyl)-D-glucosamine + NADH + H+ (R03191, EC 1.3.1.98). Catalysed by UDP-N-acetylmuramate dehydrogenase: SXIM_21220. Alternatively: UDP-N-acetylmuramate + NADP+ <=> UDP-N-acetyl-3-(1-carboxyvinyl)-D-glucosamine + NADPH + H+ (R03192, EC 1.3.1.98). Catalysed by UDP-N-acetylmuramate dehydrogenase: SXIM_21220.

Tryptophan biosynthesis, chorismate => tryptophan (module M00023, complete in this genome):
1. Chorismate <=> Anthranilate. Chorismate + Ammonia <=> Anthranilate + Pyruvate + H2O (R00985, EC 4.1.3.27). Catalysed by anthranilate synthase component I: SXIM_09680, SXIM_24640; anthranilate synthase component II: SXIM_24650. Alternatively: Chorismate + L-Glutamine <=> Anthranilate + Pyruvate + L-Glutamate (R00986, EC 4.1.3.27). Catalysed by anthranilate synthase component I: SXIM_09680, SXIM_24640; anthranilate synthase component II: SXIM_24650.
2. Anthranilate <=> N-(5-Phospho-D-ribosyl)anthranilate. N-(5-Phospho-D-ribosyl)anthranilate + Diphosphate <=> Anthranilate + 5-Phospho-alpha-D-ribose 1-diphosphate (R01073, EC 2.4.2.18). Catalysed by anthranilate phosphoribosyltransferase: SXIM_10770, SXIM_24670.
3. N-(5-Phospho-D-ribosyl)anthranilate <=> 1-(2-Carboxyphenylamino)-1-deoxy-D-ribulose 5-phosphate (R03509, EC 5.3.1.24). Catalysed by phosphoribosyl isomerase A: SXIM_09910.
4. 1-(2-Carboxyphenylamino)-1-deoxy-D-ribulose 5-phosphate <=> Indoleglycerol phosphate. 1-(2-Carboxyphenylamino)-1-deoxy-D-ribulose 5-phosphate <=> Indoleglycerol phosphate + CO2 + H2O (R03508, EC 4.1.1.48). Catalysed by indole-3-glycerol phosphate synthase: SXIM_09640, SXIM_24680.
5. Indoleglycerol phosphate <=> L-Tryptophan. L-Serine + Indoleglycerol phosphate <=> L-Tryptophan + D-Glyceraldehyde 3-phosphate + H2O (R02722, EC 4.2.1.20). Catalysed by tryptophan synthase alpha chain: SXIM_09610; tryptophan synthase beta chain: SXIM_09620.

Glyoxylate cycle (module M00012, complete in this genome):
1. Acetyl-CoA + Oxaloacetate <=> Citrate. Reaction R00351 (SXIM_17400, SXIM_49770), as in step 1 of module M00009.
2. Citrate <=> cis-Aconitate. Reaction R01325 (SXIM_46390), as in step 2 of module M00009.
3. cis-Aconitate <=> Isocitrate. Reaction R01900 (SXIM_46390), as in step 2 of module M00009.
4. Isocitrate <=> Glyoxylate. Isocitrate <=> Succinate + Glyoxylate (R00479, EC 4.1.3.1). Catalysed by isocitrate/methylisocitrate lyase: SXIM_51230.
5. Acetyl-CoA + Glyoxylate <=> (S)-Malate. (S)-Malate + CoA <=> Acetyl-CoA + H2O + Glyoxylate (R00472, EC 2.3.3.9). Catalysed by malate synthase: SXIM_47170.
6. (S)-Malate <=> Oxaloacetate. Reaction R00342 (SXIM_34080), as in step 10 of module M00009.

Threonine biosynthesis, aspartate => homoserine => threonine (module M00018, complete in this genome):
1. L-Aspartate <=> 4-Phospho-L-aspartate. Reaction R00480 (SXIM_24950), as in step 1 of module M00016.
2. 4-Phospho-L-aspartate <=> L-Aspartate 4-semialdehyde. Reaction R02291 (SXIM_07430), as in step 2 of module M00016.
3. L-Aspartate 4-semialdehyde <=> L-Homoserine. L-Homoserine + NAD+ <=> L-Aspartate 4-semialdehyde + NADH + H+ (R01773, EC 1.1.1.3). Catalysed by homoserine dehydrogenase: SXIM_41250. Alternatively: L-Homoserine + NADP+ <=> L-Aspartate 4-semialdehyde + NADPH + H+ (R01775, EC 1.1.1.3). Catalysed by homoserine dehydrogenase: SXIM_41250.
4. L-Homoserine <=> O-Phospho-L-homoserine. ATP + L-Homoserine <=> ADP + O-Phospho-L-homoserine (R01771, EC 2.7.1.39). Catalysed by homoserine kinase: SXIM_41270.
5. O-Phospho-L-homoserine <=> L-Threonine. O-Phospho-L-homoserine + H2O <=> L-Threonine + Orthophosphate (R01466, EC 4.2.3.1). Catalysed by threonine synthase: SXIM_31690, SXIM_41260, SXIM_54000.

Pyrimidine deoxyribonucleotide biosynthesis, UDP => dTTP (module M00938, complete in this genome):
1. UDP <=> dUDP. Reaction R02018 (SXIM_39790, SXIM_45600, SXIM_39780), as in step 7 of module M00053.
2. dUDP <=> dUTP. Reaction R02331 (SXIM_15480), as in step 8 of module M00053.
3. dUTP <=> dUMP. dUTP + H2O <=> dUMP + Diphosphate (R02100, EC 3.6.1.23). Catalysed by dUTP diphosphatase: SXIM_45940.
4. dUMP <=> dTMP. 5,10-Methylenetetrahydrofolate + dUMP + NADPH + H+ <=> Tetrahydrofolate + dTMP + NADP+ (R06613, EC 2.1.1.148). Catalysed by thymidylate synthase (FAD): SXIM_45010.
5. dTMP <=> dTDP. ATP + dTMP <=> ADP + dTDP (R02094, EC 2.7.4.9). Catalysed by dTMP kinase: SXIM_24280.
6. dTDP <=> dTTP. ATP + dTDP <=> ADP + dTTP (R02093, EC 2.7.4.6). Catalysed by nucleoside-diphosphate kinase: SXIM_15480.

Adenine ribonucleotide degradation, AMP => Urate (module M00958, complete in this genome):
1. AMP <=> IMP. Reaction R00181. No gene is listed for this step.
2. IMP <=> Inosine. IMP + H2O <=> Inosine + Orthophosphate (R01126, EC 3.1.3.5). Catalysed by 5'-nucleotidase: SXIM_31030; 5'-nucleotidase: SXIM_39160.
3. From the substrate of step 1: AMP <=> Adenosine. AMP + H2O <=> Adenosine + Orthophosphate (R00183, EC 3.1.3.5). Catalysed by 5'-nucleotidase: SXIM_31030; 5'-nucleotidase: SXIM_39160.
4. Adenosine <=> Inosine. Adenosine + H2O <=> Inosine + Ammonia (R01560, EC 3.5.4.4). Catalysed by adenosine deaminase: SXIM_21200, SXIM_34920; purine-nucleoside/S-methyl-5'-thioadenosine phosphorylase / adenosine deaminase: SXIM_10210.
5. Inosine <=> Hypoxanthine. Inosine + Orthophosphate <=> Hypoxanthine + alpha-D-Ribose 1-phosphate (R01863, EC 2.4.2.1). Catalysed by purine-nucleoside phosphorylase: SXIM_35170; purine-nucleoside/S-methyl-5'-thioadenosine phosphorylase / adenosine deaminase: SXIM_10210.
6. Hypoxanthine <=> Xanthine. Hypoxanthine + NAD+ + H2O <=> Xanthine + NADH + H+ (R01768, EC 1.17.1.4). Catalysed by xanthine dehydrogenase YagR molybdenum-binding subunit: SXIM_02180, SXIM_52520; xanthine dehydrogenase YagS FAD-binding subunit: SXIM_02140, SXIM_52530; xanthine dehydrogenase YagT iron-sulfur-binding subunit: SXIM_02150, SXIM_52540.
7. Xanthine <=> Urate. Xanthine + NAD+ + H2O <=> Urate + NADH + H+ (R02103, EC 1.17.1.4). Catalysed by xanthine dehydrogenase YagR molybdenum-binding subunit: SXIM_02180, SXIM_52520; xanthine dehydrogenase YagS FAD-binding subunit: SXIM_02140, SXIM_52530; xanthine dehydrogenase YagT iron-sulfur-binding subunit: SXIM_02150, SXIM_52540.

Menaquinone biosynthesis, futalosine pathway (module M00930, complete in this genome):
1. Chorismate <=> 3-[(1-Carboxyvinyl)oxy]benzoate. Chorismate <=> 3-[(1-Carboxyvinyl)oxy]benzoate + H2O (R10666, EC 4.2.1.151). Catalysed by chorismate dehydratase: SXIM_22140.
2. 3-[(1-Carboxyvinyl)oxy]benzoate <=> 6-Amino-6-deoxyfutalosine. S-Adenosyl-L-methionine + 3-[(1-Carboxyvinyl)oxy]benzoate + H2O <=> 6-Amino-6-deoxyfutalosine + L-Methionine + HCO3- (R10667, EC 2.5.1.120). Catalysed by aminodeoxyfutalosine synthase: SXIM_22210.
3. 6-Amino-6-deoxyfutalosine <=> Futalosine. 6-Amino-6-deoxyfutalosine + H2O <=> Futalosine + Ammonia (R10695, EC 3.5.4.40). Catalysed by aminodeoxyfutalosine deaminase: SXIM_44380.
4. Futalosine <=> Dehypoxanthine futalosine. Futalosine + H2O <=> Dehypoxanthine futalosine + Hypoxanthine (R08587, EC 3.2.2.26). Catalysed by futalosine hydrolase: SXIM_32090.
5. Dehypoxanthine futalosine <=> Cyclic dehypoxanthine futalosine. Dehypoxanthine futalosine + S-Adenosyl-L-methionine <=> Cyclic dehypoxanthine futalosine + 5'-Deoxyadenosine + L-Methionine (R08588, EC 1.21.98.1). Catalysed by cyclic dehypoxanthinyl futalosine synthase: SXIM_22120.
6. Cyclic dehypoxanthine futalosine <=> 1,4-Dihydroxy-6-naphthoate. Cyclic dehypoxanthine futalosine <=> 1,4-Dihydroxy-6-naphthoate + Glycerone (R08589, EC 4.1.99.29). Catalysed by 5,8-dihydroxy-2-naphthoate synthase: SXIM_32080.

Ornithine-ammonia cycle (module M00978, complete in this genome):
1. Ammonia <=> L-Glutamine. ATP + L-Glutamate + Ammonia <=> ADP + Orthophosphate + L-Glutamine (R00253, EC 6.3.1.2). Catalysed by glutamine synthetase: SXIM_04560, SXIM_11290, SXIM_11340, SXIM_11480, SXIM_36110.
2. L-Glutamine <=> Carbamoyl phosphate. 2 ATP + L-Glutamine + HCO3- + H2O <=> 2 ADP + Orthophosphate + L-Glutamate + Carbamoyl phosphate (R00575, EC 6.3.5.5). Catalysed by carbamoyl-phosphate synthase large subunit: SXIM_03390; carbamoyl-phosphate synthase small subunit: SXIM_03400.
3. Carbamoyl phosphate <=> L-Citrulline. Carbamoyl phosphate + L-Ornithine <=> Orthophosphate + L-Citrulline (R01398, EC 2.1.3.3). Catalysed by ornithine carbamoyltransferase: SXIM_46180.
4. L-Citrulline <=> N-(L-Arginino)succinate. ATP + L-Citrulline + L-Aspartate <=> AMP + Diphosphate + N-(L-Arginino)succinate (R01954, EC 6.3.4.5). Catalysed by argininosuccinate synthase: SXIM_53510.
5. N-(L-Arginino)succinate <=> L-Arginine. N-(L-Arginino)succinate <=> Fumarate + L-Arginine (R01086, EC 4.3.2.1). Catalysed by argininosuccinate lyase: SXIM_04160, SXIM_52650.
6. L-Arginine <=> CO2 + Ammonia. L-Arginine + 2 H2O <=> L-Ornithine + CO2 + 2 Ammonia (R13308, EC 3.5.3.27). Catalysed by arginine dihydrolase: SXIM_53270.

Ornithine biosynthesis, glutamate => ornithine (module M00028, complete in this genome):
1. L-Glutamate <=> N-Acetyl-L-glutamate. Acetyl-CoA + L-Glutamate <=> CoA + N-Acetyl-L-glutamate (R00259, EC 2.3.1.1). Catalysed by amino-acid N-acetyltransferase: SXIM_22770; glutamate N-acetyltransferase / amino-acid N-acetyltransferase: SXIM_04240; N-acetylglutamate synthase: SXIM_37120.
2. N-Acetyl-L-glutamate <=> N-Acetyl-L-glutamate 5-phosphate. ATP + N-Acetyl-L-glutamate <=> ADP + N-Acetyl-L-glutamate 5-phosphate (R02649, EC 2.7.2.8). Catalysed by acetylglutamate kinase: SXIM_04230.
3. N-Acetyl-L-glutamate 5-phosphate <=> N-Acetyl-L-glutamate 5-semialdehyde. N-Acetyl-L-glutamate 5-semialdehyde + Orthophosphate + NADP+ <=> N-Acetyl-L-glutamate 5-phosphate + NADPH + H+ (R03443, EC 1.2.1.38). Catalysed by N-acetyl-gamma-glutamyl-phosphate reductase: SXIM_04250.
4. N-Acetyl-L-glutamate 5-semialdehyde <=> N-Acetylornithine. N-Acetylornithine + 2-Oxoglutarate <=> N-Acetyl-L-glutamate 5-semialdehyde + L-Glutamate (R02283, EC 2.6.1.11). Catalysed by acetylornithine/N-succinyldiaminopimelate aminotransferase: SXIM_04220.
5. N-Acetylornithine <=> L-Ornithine. N-Acetylornithine + L-Glutamate <=> L-Ornithine + N-Acetyl-L-glutamate (R02282, EC 2.3.1.35). Catalysed by glutamate N-acetyltransferase / amino-acid N-acetyltransferase: SXIM_04240.

Guanine ribonucleotide biosynthesis, IMP => GDP,GTP (module M00050, complete in this genome):
1. IMP <=> Xanthosine 5'-phosphate. IMP + NAD+ + H2O <=> Xanthosine 5'-phosphate + NADH + H+ (R01130, EC 1.1.1.205). Catalysed by IMP dehydrogenase: SXIM_33270, SXIM_33280.
2. Xanthosine 5'-phosphate <=> GMP. ATP + Xanthosine 5'-phosphate + Ammonia <=> AMP + Diphosphate + GMP (R01230, EC 6.3.5.2). Catalysed by GMP synthase (glutamine-hydrolysing): SXIM_33400. Alternatively: ATP + Xanthosine 5'-phosphate + L-Glutamine + H2O <=> AMP + Diphosphate + GMP + L-Glutamate (R01231, EC 6.3.5.2). Catalysed by GMP synthase (glutamine-hydrolysing): SXIM_33400.
3. GMP <=> GDP. ATP + GMP <=> ADP + GDP (R00332, EC 2.7.4.8). Catalysed by guanylate kinase: SXIM_03350.
4. GDP <=> GTP. ATP + GDP <=> ADP + GTP (R00330, EC 2.7.4.6). Catalysed by nucleoside-diphosphate kinase: SXIM_15480.

Pyrimidine ribonucleotide biosynthesis, UMP => UDP/UTP,CDP/CTP (module M00052, complete in this genome):
1. UMP <=> UDP. ATP + UMP <=> ADP + UDP (R00158, EC 2.7.4.22). Catalysed by uridylate kinase: SXIM_44240.
2. UDP <=> UTP. ATP + UDP <=> ADP + UTP (R00156, EC 2.7.4.6). Catalysed by nucleoside-diphosphate kinase: SXIM_15480.
3. UTP <=> CTP. ATP + UTP + Ammonia <=> ADP + Orthophosphate + CTP (R00571, EC 6.3.4.2). Catalysed by CTP synthase: SXIM_07660. Alternatively: ATP + UTP + L-Glutamine + H2O <=> ADP + Orthophosphate + CTP + L-Glutamate (R00573, EC 6.3.4.2). Catalysed by CTP synthase: SXIM_07660.
4. CTP <=> CDP. ATP + CDP <=> ADP + CTP (R00570, EC 2.7.4.6). Catalysed by nucleoside-diphosphate kinase: SXIM_15480.

Ectoine biosynthesis, aspartate => ectoine (module M00033, complete in this genome):
1. L-Aspartate <=> 4-Phospho-L-aspartate. Reaction R00480 (SXIM_24950), as in step 1 of module M00016.
2. 4-Phospho-L-aspartate <=> L-Aspartate 4-semialdehyde. Reaction R02291 (SXIM_07430), as in step 2 of module M00016.
3. L-Aspartate 4-semialdehyde <=> L-2,4-Diaminobutanoate. L-Glutamate + L-Aspartate 4-semialdehyde <=> 2-Oxoglutarate + L-2,4-Diaminobutanoate (R06977, EC 2.6.1.76). Catalysed by diaminobutyrate-2-oxoglutarate transaminase: SXIM_08350.
4. L-2,4-Diaminobutanoate <=> N(gamma)-Acetyldiaminobutyrate. L-2,4-Diaminobutanoate + Acetyl-CoA <=> N(gamma)-Acetyldiaminobutyrate + CoA (R06978, EC 2.3.1.178). Catalysed by L-2,4-diaminobutyric acid acetyltransferase: SXIM_08340.
5. N(gamma)-Acetyldiaminobutyrate <=> Ectoine. N(gamma)-Acetyldiaminobutyrate <=> H2O + Ectoine (R06979, EC 4.2.1.108). Catalysed by L-ectoine synthase: SXIM_08360.

NAD biosynthesis, aspartate => quinolinate => NAD (module M00115, complete in this genome):
1. L-Aspartate <=> Iminoaspartate. L-Aspartate + Oxygen <=> Iminoaspartate + Hydrogen peroxide (R00481, EC 1.4.3.16). Catalysed by L-aspartate oxidase: SXIM_22840.
2. Iminoaspartate <=> Quinolinate. Quinolinate + 2 H2O + Orthophosphate <=> Iminoaspartate + Glycerone phosphate (R04292, EC 2.5.1.72). Catalysed by quinolinate synthase: SXIM_10920.
3. Quinolinate <=> Nicotinate D-ribonucleotide. Nicotinate D-ribonucleotide + Diphosphate + CO2 <=> Quinolinate + 5-Phospho-alpha-D-ribose 1-diphosphate (R03348, EC 2.4.2.19). Catalysed by nicotinate-nucleotide pyrophosphorylase (carboxylating): SXIM_22820.
4. Nicotinate D-ribonucleotide <=> Deamino-NAD+. ATP + Nicotinate D-ribonucleotide <=> Diphosphate + Deamino-NAD+ (R03005, EC 2.7.7.18). Catalysed by nicotinate-nucleotide adenylyltransferase: SXIM_15180.
5. Deamino-NAD+ <=> NAD+. ATP + Deamino-NAD+ + L-Glutamine + H2O <=> AMP + Diphosphate + NAD+ + L-Glutamate (R00257, EC 6.3.5.1). Catalysed by NAD+ synthase (glutamine-hydrolysing): SXIM_30700.

Pantothenate biosynthesis, valine/L-aspartate => pantothenate (module M00119, complete in this genome):
1. L-Valine <=> 3-Methyl-2-oxobutanoic acid. Reaction R01214 (SXIM_03920, SXIM_43430), as in step 5 of module M00019.
2. 3-Methyl-2-oxobutanoic acid <=> 2-Dehydropantoate. 5,10-Methylenetetrahydrofolate + 3-Methyl-2-oxobutanoic acid + H2O <=> Tetrahydrofolate + 2-Dehydropantoate (R01226, EC 2.1.2.11). Catalysed by 3-methyl-2-oxobutanoate hydroxymethyltransferase: SXIM_11580.
3. 2-Dehydropantoate <=> (R)-Pantoate. (R)-Pantoate + NADP+ <=> 2-Dehydropantoate + NADPH + H+ (R02472, EC 1.1.1.169). Catalysed by 2-dehydropantoate 2-reductase: SXIM_28130.
4. New starting compound: L-Aspartate <=> beta-Alanine. L-Aspartate <=> beta-Alanine + CO2 (R00489, EC 4.1.1.11, 4.1.1.15). Catalysed by aspartate 1-decarboxylase: SXIM_45510; glutamate decarboxylase: SXIM_28140.
5. (R)-Pantoate + beta-Alanine <=> Pantothenate. ATP + (R)-Pantoate + beta-Alanine <=> AMP + Diphosphate + Pantothenate (R02473, EC 6.3.2.1). Catalysed by pantoate--beta-alanine ligase: SXIM_22850.

Coenzyme A biosynthesis, pantothenate => CoA (module M00120, complete in this genome):
1. Pantothenate <=> D-4'-Phosphopantothenate. ATP + Pantothenate <=> ADP + D-4'-Phosphopantothenate (R03018, EC 2.7.1.33). Catalysed by type I pantothenate kinase: SXIM_20480; type III pantothenate kinase: SXIM_22810.
2. D-4'-Phosphopantothenate <=> (R)-4'-Phosphopantothenoyl-L-cysteine. CTP + D-4'-Phosphopantothenate + L-Cysteine <=> CMP + Diphosphate + (R)-4'-Phosphopantothenoyl-L-cysteine (R04231, EC 6.3.2.5). Catalysed by phosphopantothenoylcysteine decarboxylase / phosphopantothenate---cysteine ligase: SXIM_03330.
3. (R)-4'-Phosphopantothenoyl-L-cysteine <=> Pantetheine 4'-phosphate. (R)-4'-Phosphopantothenoyl-L-cysteine <=> Pantetheine 4'-phosphate + CO2 (R03269, EC 4.1.1.36). Catalysed by phosphopantothenoylcysteine decarboxylase / phosphopantothenate---cysteine ligase: SXIM_03330.
4. Pantetheine 4'-phosphate <=> Dephospho-CoA. ATP + Pantetheine 4'-phosphate <=> Diphosphate + Dephospho-CoA (R03035, EC 2.7.7.3). Catalysed by pantetheine-phosphate adenylyltransferase: SXIM_43870.
5. Dephospho-CoA <=> CoA. ATP + Dephospho-CoA <=> ADP + CoA (R00130, EC 2.7.1.24). Catalysed by dephospho-CoA kinase: SXIM_09230.

Biotin biosynthesis, pimeloyl-ACP/CoA => biotin (module M00123, complete in this genome):
1. Pimeloyl-[acyl-carrier protein] <=> 8-Amino-7-oxononanoate. Pimeloyl-[acyl-carrier protein] + L-Alanine <=> 8-Amino-7-oxononanoate + Acyl-carrier protein + CO2 (R10124, EC 2.3.1.47). Catalysed by 8-amino-7-oxononanoate synthase: SXIM_30420, SXIM_50840.
2. New starting compound: Pimeloyl-CoA <=> 8-Amino-7-oxononanoate. Pimeloyl-CoA + L-Alanine <=> 8-Amino-7-oxononanoate + CoA + CO2 (R03210, EC 2.3.1.47). Catalysed by 8-amino-7-oxononanoate synthase: SXIM_30420, SXIM_50840.
3. 8-Amino-7-oxononanoate <=> 7,8-Diaminononanoate. S-Adenosyl-L-methionine + 8-Amino-7-oxononanoate <=> S-Adenosyl-4-methylthio-2-oxobutanoate + 7,8-Diaminononanoate (R03231, EC 2.6.1.62). Catalysed by adenosylmethionine---8-amino-7-oxononanoate aminotransferase: SXIM_50820.
4. 7,8-Diaminononanoate <=> Dethiobiotin. ATP + 7,8-Diaminononanoate + CO2 <=> ADP + Orthophosphate + Dethiobiotin (R03182, EC 6.3.3.3). Catalysed by dethiobiotin synthetase: SXIM_50810.
5. Dethiobiotin <=> Biotin. Dethiobiotin + Sulfur donor + 2 S-Adenosyl-L-methionine + 2 e- + 2 H+ <=> Biotin + 2 L-Methionine + 2 5'-Deoxyadenosine (R01078, EC 2.8.1.6). Catalysed by biotin synthase: SXIM_50830.

Methylcitrate cycle (module M00982, complete in this genome):
1. Oxaloacetate + Propanoyl-CoA <=> 2-Methylcitrate. Reaction R00931. No gene is listed for this step.
2. 2-Methylcitrate <=> 2-Methyl-trans-aconitate. Reaction R11263. No gene is listed for this step.
3. 2-Methyl-trans-aconitate <=> (Z)-But-2-ene-1,2,3-tricarboxylate. Reaction R11264. No gene is listed for this step.
  Alternative to steps 2-3: 2-Methylcitrate <=> (Z)-But-2-ene-1,2,3-tricarboxylate. 2-Methylcitrate <=> (Z)-But-2-ene-1,2,3-tricarboxylate + H2O (R04424, EC 4.2.1.79). Catalysed by 2-methylcitrate dehydratase: SXIM_49790.
4. (Z)-But-2-ene-1,2,3-tricarboxylate <=> (2S,3R)-3-Hydroxybutane-1,2,3-tricarboxylate. Reaction R04425. No gene is listed for this step.
5. (2S,3R)-3-Hydroxybutane-1,2,3-tricarboxylate <=> Succinate. (2S,3R)-3-Hydroxybutane-1,2,3-tricarboxylate <=> Pyruvate + Succinate (R00409, EC 4.1.3.30). Catalysed by isocitrate/methylisocitrate lyase: SXIM_51230; methylisocitrate lyase: SXIM_49780.
6. Succinate <=> Fumarate. Reaction R02164 (SXIM_09850, SXIM_34470, SXIM_09860, SXIM_34460, SXIM_09840, SXIM_34490, SXIM_34480), as in step 8 of module M00009.
7. Fumarate <=> (S)-Malate. Reaction R01082 (SXIM_36520, SXIM_36530), as in step 9 of module M00009.
8. (S)-Malate <=> Oxaloacetate. Reaction R00342 (SXIM_34080), as in step 10 of module M00009.

GABA (gamma-Aminobutyrate) shunt (module M00027, complete in this genome):
1. L-Glutamate <=> 4-Aminobutanoate. L-Glutamate <=> 4-Aminobutanoate + CO2 (R00261, EC 4.1.1.15). Catalysed by glutamate decarboxylase: SXIM_28140.
2. 4-Aminobutanoate <=> Succinate semialdehyde. 4-Aminobutanoate + 2-Oxoglutarate <=> Succinate semialdehyde + L-Glutamate (R01648, EC 2.6.1.19). Catalysed by 4-aminobutyrate aminotransferase: SXIM_47860; 4-aminobutyrate aminotransferase / (S)-3-amino-2-methylpropionate transaminase / 5-aminovalerate transaminase: SXIM_44410.
3. Succinate semialdehyde <=> Succinate. Succinate semialdehyde + NAD+ + H2O <=> Succinate + NADH + H+ (R00713, EC 1.2.1.16). Catalysed by succinate-semialdehyde dehydrogenase / glutarate-semialdehyde dehydrogenase: SXIM_33360. Alternatively: Succinate semialdehyde + NADP+ + H2O <=> Succinate + NADPH + H+ (R00714, EC 1.2.1.16, 1.2.1.79). Catalysed by succinate-semialdehyde dehydrogenase / glutarate-semialdehyde dehydrogenase: SXIM_33360.

Methionine degradation (module M00035, complete in this genome):
1. L-Methionine <=> S-Adenosyl-L-methionine. Orthophosphate + Diphosphate + S-Adenosyl-L-methionine <=> ATP + L-Methionine + H2O (R00177, EC 2.5.1.6). Catalysed by S-adenosylmethionine synthetase: SXIM_03320.
2. S-Adenosyl-L-methionine <=> S-Adenosyl-L-homocysteine. S-Adenosyl-L-methionine + DNA cytosine <=> S-Adenosyl-L-homocysteine + 5-Methylcytosine in DNA (R04858, EC 2.1.1.37). Catalysed by DNA (cytosine-5)-methyltransferase 1: SXIM_29640.
3. S-Adenosyl-L-homocysteine <=> L-Homocysteine. S-Adenosyl-L-homocysteine + H2O <=> Adenosine + L-Homocysteine (R00192, EC 3.13.2.1). Catalysed by adenosylhomocysteinase: SXIM_18110.
4. L-Serine + L-Homocysteine <=> L-Cystathionine. L-Serine + L-Homocysteine <=> L-Cystathionine + H2O (R01290, EC 4.2.1.22). Catalysed by cystathionine beta-synthase: SXIM_18650.

Adenine ribonucleotide biosynthesis, IMP => ADP,ATP (module M00049, complete in this genome):
1. IMP <=> N6-(1,2-Dicarboxyethyl)-AMP. GTP + IMP + L-Aspartate <=> GDP + Orthophosphate + N6-(1,2-Dicarboxyethyl)-AMP (R01135, EC 6.3.4.4). Catalysed by adenylosuccinate synthase: SXIM_28950.
2. N6-(1,2-Dicarboxyethyl)-AMP <=> AMP. N6-(1,2-Dicarboxyethyl)-AMP <=> Fumarate + AMP (R01083, EC 4.3.2.2). Catalysed by adenylosuccinate lyase: SXIM_36130, SXIM_53090.
3. AMP <=> ADP. ATP + AMP <=> 2 ADP (R00127, EC 2.7.4.3). Catalysed by adenylate kinase: SXIM_20660.
4. ADP <=> ATP. ATP + NDP <=> ADP + Nucleoside triphosphate (R00331, EC 2.7.4.6). Catalysed by nucleoside-diphosphate kinase: SXIM_15480.

Assimilatory sulfate reduction, sulfate => H2S (module M00176, complete in this genome):
1. Sulfate <=> Adenylyl sulfate. ATP + Sulfate <=> Diphosphate + Adenylyl sulfate (R00529, EC 2.7.7.4). Catalysed by sulfate adenylyltransferase subunit 1: SXIM_46840; sulfate adenylyltransferase subunit 2: SXIM_46850.
2. Adenylyl sulfate <=> 3'-Phosphoadenylyl sulfate. ATP + Adenylyl sulfate <=> ADP + 3'-Phosphoadenylyl sulfate (R00509, EC 2.7.1.25). Catalysed by adenylylsulfate kinase: SXIM_46860.
3. 3'-Phosphoadenylyl sulfate <=> Sulfite. Thioredoxin + 3'-Phosphoadenylyl sulfate <=> Thioredoxin disulfide + Sulfite + Adenosine 3',5'-bisphosphate (R02021, EC 1.8.4.8). Catalysed by phosphoadenosine phosphosulfate reductase: SXIM_46870.
4. Sulfite <=> Hydrogen sulfide. Hydrogen sulfide + 6 Oxidized ferredoxin + 3 H2O <=> Sulfite + 6 Reduced ferredoxin + 6 H+ (R00859, EC 1.8.7.1). Catalysed by sulfite reductase (ferredoxin): SXIM_46890.

Glycine cleavage system (module M00621, complete in this genome):
1. Glycine + Lipoylprotein <=> [Protein]-S8-aminomethyldihydrolipoyllysine + CO2 (R03425, EC 1.4.4.2). Catalysed by glycine cleavage system P protein (glycine dehydrogenase): SXIM_02900.
2. [Protein]-S8-aminomethyldihydrolipoyllysine + Tetrahydrofolate <=> Dihydrolipoylprotein + 5,10-Methylenetetrahydrofolate + Ammonia (R04125, EC 2.1.2.10). Catalysed by glycine cleavage system T protein (aminomethyltransferase): SXIM_42990.
3. Dihydrolipoylprotein <=> Lipoylprotein. Dihydrolipoylprotein + NAD+ <=> Lipoylprotein + NADH + H+ (R03815, EC 1.8.1.4). Catalysed by dihydrolipoyl dehydrogenase: SXIM_11060, SXIM_23270.
4. From the substrate of step 2: Glycine + Tetrahydrofolate <=> Ammonia + 5,10-Methylenetetrahydrofolate. Glycine + Tetrahydrofolate + NAD+ <=> 5,10-Methylenetetrahydrofolate + Ammonia + CO2 + NADH + H+ (R01221, EC 1.4.1.27). Catalysed by glycine cleavage system P protein (glycine dehydrogenase): SXIM_02900; dihydrolipoyl dehydrogenase: SXIM_11060, SXIM_23270; glycine cleavage system T protein (aminomethyltransferase): SXIM_42990; glycine cleavage system H protein: SXIM_42980.

Galactose degradation, Leloir pathway, galactose => alpha-D-glucose-1P (module M00632, complete in this genome):
1. D-Galactose <=> alpha-D-Galactose (R10619, EC 5.1.3.3). Catalysed by aldose 1-epimerase: SXIM_02720, SXIM_13470, SXIM_28770.
2. alpha-D-Galactose <=> alpha-D-Galactose 1-phosphate. ATP + alpha-D-Galactose <=> ADP + alpha-D-Galactose 1-phosphate (R01092, EC 2.7.1.6). Catalysed by galactokinase: SXIM_19370.
3. alpha-D-Galactose 1-phosphate + UDP-glucose <=> UDP-alpha-D-galactose + D-Glucose 1-phosphate. UDP-glucose + alpha-D-Galactose 1-phosphate <=> D-Glucose 1-phosphate + UDP-alpha-D-galactose (R00955, EC 2.7.7.12). Catalysed by UDPglucose--hexose-1-phosphate uridylyltransferase: SXIM_19390.
4. UDP-alpha-D-galactose <=> UDP-glucose. UDP-glucose <=> UDP-alpha-D-galactose (R00291, EC 5.1.3.2). Catalysed by UDP-glucose 4-epimerase: SXIM_17680, SXIM_19380, SXIM_50380.

Leucine biosynthesis, 2-oxoisovalerate => 2-oxoisocaproate (module M00432, complete in this genome):
1. 3-Methyl-2-oxobutanoic acid + Acetyl-CoA <=> alpha-Isopropylmalate. alpha-Isopropylmalate + CoA <=> Acetyl-CoA + 3-Methyl-2-oxobutanoic acid + H2O (R01213, EC 2.3.3.13). Catalysed by 2-isopropylmalate synthase: SXIM_14780, SXIM_43450.
2. alpha-Isopropylmalate => (2R,3S)-3-Isopropylmalate. alpha-Isopropylmalate <=> 2-Isopropylmaleate + H2O (R03968, EC 4.2.1.33). Catalysed by 3-isopropylmalate/(R)-2-methylmalate dehydratase large subunit: SXIM_43660; 3-isopropylmalate/(R)-2-methylmalate dehydratase small subunit: SXIM_43680. Then: (2R,3S)-3-Isopropylmalate <=> 2-Isopropylmaleate + H2O (R04001, EC 4.2.1.33). Catalysed by 3-isopropylmalate/(R)-2-methylmalate dehydratase large subunit: SXIM_43660; 3-isopropylmalate/(R)-2-methylmalate dehydratase small subunit: SXIM_43680.
3. (2R,3S)-3-Isopropylmalate <=> 4-Methyl-2-oxopentanoate. (2R,3S)-3-Isopropylmalate + NAD+ <=> (2S)-2-Isopropyl-3-oxosuccinate + NADH + H+ (R04426, EC 1.1.1.85). Catalysed by 3-isopropylmalate dehydrogenase: SXIM_43420. Then: 4-Methyl-2-oxopentanoate + CO2 <=> (2S)-2-Isopropyl-3-oxosuccinate (R01652). Non-enzymatic.

Lipoic acid biosynthesis, plants and bacteria, octanoyl-ACP => dihydrolipoyl-E2/H (module M00881, complete in this genome):
1. Octanoyl-[acp] <=> [Lipoyl-carrier protein E2]-N6-octanoyl-L-lysine. Octanoyl-[acp] + Lipoyl-carrier protein E2 <=> [Lipoyl-carrier protein E2]-N6-octanoyl-L-lysine + Acyl-carrier protein (R12427, EC 2.3.1.181). Catalysed by lipoyl(octanoyl) transferase: SXIM_11250.
2. [Lipoyl-carrier protein E2]-N6-octanoyl-L-lysine <=> Enzyme N6-(dihydrolipoyl)lysine. [Lipoyl-carrier protein E2]-N6-octanoyl-L-lysine + [Fe-S] cluster scaffold protein carrying a [4Fe-4S]2+ cluster + 2 S-Adenosyl-L-methionine + 2 Reduced [2Fe-2S] ferredoxin + 8 H+ <=> Enzyme N6-(dihydrolipoyl)lysine + [Fe-S] cluster scaffold protein + 2 Hydrogen sulfide + 4 Fe2+ + 2 L-Methionine + 2 5'-Deoxyadenosine + 2 Oxidized [2Fe-2S] ferredoxin (R12423, EC 2.8.1.8). Catalysed by lipoyl synthase: SXIM_11260.
3. From the substrate of step 1: Octanoyl-[acp] <=> [Glycine cleavage system H]-N6-octanoyl-L-lysine. Octanoyl-[acp] + Glycine cleavage system H <=> [Glycine cleavage system H]-N6-octanoyl-L-lysine + Acyl-carrier protein (R12428, EC 2.3.1.181). Catalysed by lipoyl(octanoyl) transferase: SXIM_11250.
4. [Glycine cleavage system H]-N6-octanoyl-L-lysine <=> Dihydrolipoylprotein. [Glycine cleavage system H]-N6-octanoyl-L-lysine + [Fe-S] cluster scaffold protein carrying a [4Fe-4S]2+ cluster + 2 S-Adenosyl-L-methionine + 2 Reduced [2Fe-2S] ferredoxin + 8 H+ <=> Dihydrolipoylprotein + [Fe-S] cluster scaffold protein + 2 Hydrogen sulfide + 4 Fe2+ + 2 L-Methionine + 2 5'-Deoxyadenosine + 2 Oxidized [2Fe-2S] ferredoxin (R12424, EC 2.8.1.8). Catalysed by lipoyl synthase: SXIM_11260.

Proline metabolism (module M00972, complete in this genome):
1. L-Ornithine <=> L-Glutamate 5-semialdehyde. L-Ornithine + 2-Oxoglutarate <=> L-Glutamate 5-semialdehyde + L-Glutamate (R00667, EC 2.6.1.13). Catalysed by ornithine--oxo-acid transaminase: SXIM_34100, SXIM_53260.
2. L-Glutamate 5-semialdehyde <=> (S)-1-Pyrroline-5-carboxylate. L-Glutamate 5-semialdehyde <=> (S)-1-Pyrroline-5-carboxylate + H2O (R03314). Non-enzymatic.
3. (S)-1-Pyrroline-5-carboxylate <=> L-Proline. L-Proline + NAD+ <=> (S)-1-Pyrroline-5-carboxylate + NADH + H+ (R01248, EC 1.5.1.2). Catalysed by pyrroline-5-carboxylate reductase: SXIM_22500. Alternatively: L-Proline + NADP+ <=> (S)-1-Pyrroline-5-carboxylate + NADPH + H+ (R01251, EC 1.5.1.2). Catalysed by pyrroline-5-carboxylate reductase: SXIM_22500.
4. L-Proline <=> (S)-1-Pyrroline-5-carboxylate. L-Proline + Quinone <=> (S)-1-Pyrroline-5-carboxylate + Hydroquinone (R01253, EC 1.5.5.2). Catalysed by proline dehydrogenase: SXIM_43390.

Serine biosynthesis, glycerate-3P => serine (module M00020, complete in this genome):
1. 3-Phospho-D-glycerate <=> 3-Phosphonooxypyruvate. 3-Phospho-D-glycerate + NAD+ <=> 3-Phosphonooxypyruvate + NADH + H+ (R01513, EC 1.1.1.95). Catalysed by D-3-phosphoglycerate dehydrogenase / 2-oxoglutarate reductase: SXIM_43330, SXIM_49250, SXIM_52020.
2. 3-Phosphonooxypyruvate <=> O-Phospho-L-serine. O-Phospho-L-serine + 2-Oxoglutarate <=> 3-Phosphonooxypyruvate + L-Glutamate (R04173, EC 2.6.1.52). Catalysed by phosphoserine aminotransferase: SXIM_32410.
3. O-Phospho-L-serine <=> L-Serine. O-Phospho-L-serine + H2O <=> L-Serine + Orthophosphate (R00582, EC 3.1.3.3). Catalysed by phosphoserine phosphatase: SXIM_07980.
